Sulfur metabolism in Kurthia massiliensis JC30T
Subsystem of EMBL GEMs Kurthia massiliensis JC30T, a genome-scale metabolic model of Kurthia massiliensis JC30T. It holds 3 reactions and 3 genes.
The model file names no subsystems; reactions are grouped by the subsystem or pathway that their identifiers have in BiGG, VMH, KEGG or MetaCyc, so a group may be only a fragment of its pathway.

1. Adenosine 5'-phosphosulfate reductase; (APSR), EC 1.8.4.10
   Adenosine 5'-phosphosulfate + Reduced thioredoxin => AMP + 2 H+ + Sulfite + Oxidized thioredoxin  (cytosol)
   Genes: WP_010285885.1

2. FMNH2 dependent monooxygenase (FDMOtau)
   Reduced FMN + O2 + Taurine => Aminoacetaldehyde + FMN + H+ + H2O + Sulfite  (cytosol)
   Genes: WP_010288724.1

3. Aminoacetaldehyde oxidation (ALDD31)
   Aminoacetaldehyde + H2O + Nicotinamide adenine dinucleotide => Glycine + 2 H+ + Nicotinamide adenine dinucleotide - reduced  (cytosol)
   Genes: WP_010290472.1